A KEGG organism pathway
Organism: Bordetella bronchiseptica 253 (Prokaryotes > Bacteria > Betaproteobacteria > Bordetella)
Derived from the reference map by orthology, which does not show that the pathway is active here.

## Reaction sequence 1
(1) Oxaloacetate => Phosphoenolpyruvate. GTP + Oxaloacetate <=> GDP + Phosphoenolpyruvate + CO2 (R00431, EC 4.1.1.32). Catalysed by phosphoenolpyruvate carboxykinase (GTP): pckG (BN112_0259). Alternatively: ITP + Oxaloacetate <=> IDP + Phosphoenolpyruvate + CO2 (R00726, EC 4.1.1.32). Catalysed by phosphoenolpyruvate carboxykinase (GTP): pckG.
(2) Phosphoenolpyruvate <=> 2-Phospho-D-glycerate. 2-Phospho-D-glycerate <=> Phosphoenolpyruvate + H2O (R00658, EC 4.2.1.11). Catalysed by enolase 1/2/3: eno (BN112_4712).
(3) 2-Phospho-D-glycerate <=> 3-Phospho-D-glycerate (R01518, EC 5.4.2.11). Catalysed by 2,3-bisphosphoglycerate-dependent phosphoglycerate mutase: gpmA (BN112_3119); 2,3-bisphosphoglycerate-dependent phosphoglycerate mutase: gpmB (BN112_2010).
(4) 3-Phospho-D-glycerate <=> 3-Phospho-D-glyceroyl phosphate. ATP + 3-Phospho-D-glycerate <=> ADP + 3-Phospho-D-glyceroyl phosphate (R01512, EC 2.7.2.3). Catalysed by phosphoglycerate kinase: pgk (BN112_2077).
(5) 3-Phospho-D-glyceroyl phosphate <=> D-Glyceraldehyde 3-phosphate. D-Glyceraldehyde 3-phosphate + Orthophosphate + NAD+ <=> 3-Phospho-D-glyceroyl phosphate + NADH + H+ (R01061, EC 1.2.1.12). Catalysed by glyceraldehyde 3-phosphate dehydrogenase (phosphorylating): hexC (BN112_2078).
(6) D-Glyceraldehyde 3-phosphate <=> Glycerone phosphate (R01015, EC 5.3.1.1). Catalysed by triosephosphate isomerase (TIM): tpiA (BN112_4539).
(7) Glycerone phosphate + D-Glyceraldehyde 3-phosphate <=> D-Fructose 1,6-bisphosphate. D-Fructose 1,6-bisphosphate <=> Glycerone phosphate + D-Glyceraldehyde 3-phosphate (R01068, EC 4.1.2.13). Catalysed by fructose-bisphosphate aldolase, class II: cbbA (BN112_2051).
(8) D-Fructose 1,6-bisphosphate => D-Fructose 6-phosphate. D-Fructose 1,6-bisphosphate + H2O <=> D-Fructose 6-phosphate + Orthophosphate (R00762, EC 3.1.3.11). Catalysed by fructose-1,6-bisphosphatase I: fbp (BN112_1586).

## Reaction sequence 2
(1) Pyruvate + Thiamin diphosphate => 2-(alpha-Hydroxyethyl)thiamine diphosphate. Pyruvate + Thiamin diphosphate <=> 2-(alpha-Hydroxyethyl)thiamine diphosphate + CO2 (R00014, EC 1.2.4.1). Catalysed by pyruvate dehydrogenase E1 component: aceE (BN112_0353), aceE (BN112_4744).
(2) 2-(alpha-Hydroxyethyl)thiamine diphosphate + Enzyme N6-(lipoyl)lysine <=> [Dihydrolipoyllysine-residue acetyltransferase] S-acetyldihydrolipoyllysine + Thiamin diphosphate (R03270, EC 1.2.4.1). Catalysed by pyruvate dehydrogenase E1 component: aceE.
(3) [Dihydrolipoyllysine-residue acetyltransferase] S-acetyldihydrolipoyllysine <=> Acetyl-CoA + Enzyme N6-(dihydrolipoyl)lysine. Acetyl-CoA + Enzyme N6-(dihydrolipoyl)lysine <=> CoA + [Dihydrolipoyllysine-residue acetyltransferase] S-acetyldihydrolipoyllysine (R02569, EC 2.3.1.12). Catalysed by pyruvate dehydrogenase E2 component (dihydrolipoyllysine-residue acetyltransferase): aceF (BN112_0354), BN112_3720.
- Alternative to steps 1-3: Pyruvate => Acetyl-CoA. Pyruvate + CoA + NAD+ <=> Acetyl-CoA + CO2 + NADH + H+ (R00209, EC 1.2.1.104). Catalysed by pyruvate dehydrogenase E1 component: aceE; dihydrolipoyl dehydrogenase: BN112_0812, lpdA (BN112_0355), odhL (BN112_4749), lpdA (BN112_3728); pyruvate dehydrogenase E2 component (dihydrolipoyllysine-residue acetyltransferase): aceF, BN112_3720.
(4) Enzyme N6-(dihydrolipoyl)lysine <=> Enzyme N6-(lipoyl)lysine. Enzyme N6-(dihydrolipoyl)lysine + NAD+ <=> Enzyme N6-(lipoyl)lysine + NADH + H+ (R07618, EC 1.8.1.4). Catalysed by dihydrolipoyl dehydrogenase: BN112_0812, lpdA, odhL.

## Reaction sequence 3 (genes listed for only part of it)
(1) alpha-D-Glucose => alpha-D-Glucose 6-phosphate. Reaction R01786 or R02189 or R09085. No gene is listed for this step.
(2) alpha-D-Glucose 6-phosphate <=> D-Fructose 6-phosphate (R13199, EC 5.3.1.9). Catalysed by glucose-6-phosphate isomerase: pgi (BN112_1714), pgi (BN112_2558).
(3) D-Fructose 6-phosphate => D-Fructose 1,6-bisphosphate. Reaction R00756 or R05805. No gene is listed for this step.
(4) D-Fructose 1,6-bisphosphate <=> Glycerone phosphate + D-Glyceraldehyde 3-phosphate. Reaction R01068 (cbbA), as in step 7 of reaction sequence 1.
(5) Glycerone phosphate <=> D-Glyceraldehyde 3-phosphate. Reaction R01015 (tpiA), as in step 6 of reaction sequence 1.
(6) D-Glyceraldehyde 3-phosphate <=> 3-Phospho-D-glyceroyl phosphate. Reaction R01061 (hexC), as in step 5 of reaction sequence 1.
(7) 3-Phospho-D-glyceroyl phosphate <=> 3-Phospho-D-glycerate. Reaction R01512 (pgk), as in step 4 of reaction sequence 1.
(8) 3-Phospho-D-glycerate <=> 2-Phospho-D-glycerate. Reaction R01518 (gpmA, gpmB), as in step 3 of reaction sequence 1.
(9) 2-Phospho-D-glycerate <=> Phosphoenolpyruvate. Reaction R00658 (eno), as in step 2 of reaction sequence 1.
(10) Phosphoenolpyruvate => Pyruvate. ATP + Pyruvate <=> ADP + Phosphoenolpyruvate (R00200, EC 2.7.1.40). Catalysed by pyruvate kinase: pykA (BN112_4305).

## Further reactions
- alpha-D-Glucose 6-phosphate <=> beta-D-Glucose 6-phosphate (R02739, EC 5.3.1.9). Catalysed by glucose-6-phosphate isomerase: pgi.
- alpha-D-Glucose 6-phosphate <=> beta-D-Fructose 6-phosphate (R02740, EC 5.3.1.9). Catalysed by glucose-6-phosphate isomerase: pgi.
- Pyruvate <=> Phosphoenolpyruvate. ATP + Pyruvate + H2O <=> AMP + Phosphoenolpyruvate + Orthophosphate (R00199, EC 2.7.9.2). Catalysed by pyruvate, water dikinase: ppsA (BN112_0438).
- Acetyl-CoA => Acetate. ATP + Acetate + CoA <=> ADP + Acetyl-CoA + Orthophosphate (R00229, EC 6.2.1.13). Catalysed by acetate---CoA ligase (ADP-forming) subunit beta: BN112_2767; acetate---CoA ligase (ADP-forming): BN112_3714, BN112_1757, BN112_1880.
- Acetate => Acetyl-CoA. ATP + Acetate + CoA <=> AMP + Diphosphate + Acetyl-CoA (R00235, EC 6.2.1.1). Catalysed by acetyl-CoA synthetase: BN112_2824, BN112_2301, BN112_4690, BN112_4721.
- Acetaldehyde <=> Acetate. Acetaldehyde + NAD+ + H2O <=> Acetate + NADH + H+ (R00710, EC 1.2.1.3). Catalysed by aldehyde dehydrogenase (NAD+): BN112_2691, BN112_3460, BN112_2788.
- Acetaldehyde <=> Acetate. Acetaldehyde + NADP+ + H2O <=> Acetate + NADPH + H+ (R00711, EC 1.2.1.-). Catalysed by aldehyde dehydrogenase: acoD (BN112_0214).
- (S)-Lactate <=> Pyruvate. (S)-Lactate + NAD+ <=> Pyruvate + NADH + H+ (R00703, EC 1.1.1.27). Catalysed by L-lactate dehydrogenase: ldh (BN112_3898).
- Ethanol <=> Acetaldehyde. Ethanol + NAD+ <=> Acetaldehyde + NADH + H+ (R00754, EC 1.1.1.1). Catalysed by S-(hydroxymethyl)glutathione dehydrogenase / alcohol dehydrogenase: adhI (BN112_3592).
- D-Glucose 1-phosphate <=> alpha-D-Glucose 6-phosphate (R00959, EC 5.4.2.2). Catalysed by phosphomannomutase / phosphoglucomutase: pgm (BN112_1715), pgm (BN112_2557).

This pathway is Glycolysis / Gluconeogenesis - Bordetella bronchiseptica 253.
KEGG pathway bbh00010
Class: Metabolism > Carbohydrate metabolism

Glycolysis is the process of converting glucose into pyruvate and generating small amounts of ATP (energy) and NADH (reducing power). It is a central pathway that produces important precursor metabolites: six-carbon compounds of glucose-6P and fructose-6P and three-carbon compounds of glycerone-P, glyceraldehyde-3P, glycerate-3P, phosphoenolpyruvate, and pyruvate. Acetyl-CoA, another important precursor metabolite, is produced by oxidative decarboxylation of pyruvate. When the enzyme genes of this pathway are examined in completely sequenced genomes, the reaction steps of three-carbon compounds from glycerone-P to pyruvate form a conserved core module, which is found in almost all organisms and which sometimes contains operon structures in bacterial genomes. Gluconeogenesis is a synthesis pathway of glucose from noncarbohydrate precursors. It is essentially a reversal of glycolysis with minor variations of alternative paths.

## Modules complete in this genome
- Glycolysis, core module involving three-carbon compounds (M00002)
- Gluconeogenesis, oxaloacetate => fructose-6P (M00003)
- Pyruvate oxidation, pyruvate => acetyl-CoA (M00307)
